Methane metabolism in Chlamydia trachomatis Ia/SotonIa1
Subsystem of Path2Models BMID000000142130, a genome-scale metabolic model of Chlamydia trachomatis Ia/SotonIa1. It holds 12 reactions and 15 genes.
The model assigns no subsystems; reactions are grouped by the KEGG pathway of their KEGG reaction, so a group may be only a fragment of its pathway. Arrows are two-way because the pipeline did not curate directions.

reaction | equation | compartment | EC | gene rule | PMID
MNXR4195_i: 2-Phospho-D-glycerate 2,3-phosphomutase | 3-phospho-D-glycerate <-> 2-phospho-D-glycerate | intracellular | 5.4.2.1, 5.4.2.4 | SOTONIA1_00770 or MetaCyc_GJU4_763_MONOMER | -
MNXR1898_i: 2-phospho-D-glycerate hydro-lyase (phosphoenolpyruvate-forming) | H2O + phosphoenolpyruvate <-> 2-phospho-D-glycerate | intracellular | 4.2.1.11 | SOTONIA1_00623 or MetaCyc_GJU4_618_MONOMER | -
MNXR39694_i: ATP:D-fructose-6-phosphate 1-phosphotransferase | H(+) + D-fructofuranose 1,6-bisphosphate(4-) + ADP <-> ATP + beta-D-fructofuranose 6-phosphate(2-) | intracellular | 2.7.1.11 | SOTONIA1_00212 | -
MNXR39683_i: D-Fructose-1,6-bisphosphate 1-phosphohydrolase | H2O + D-fructofuranose 1,6-bisphosphate(4-) <-> beta-D-fructofuranose 6-phosphate(2-) + phosphate | intracellular | 3.1.3.11 | SOTONIA1_00212 | -
MNXR3464_i: (S)-malate:NAD+ oxidoreductase | H(+) + NADH(2-) + oxaloacetate <-> NAD(+) + (S)-malate | intracellular | 1.1.1.299, 1.1.1.37, 1.1.1.38 | SOTONIA1_00396 | -
MNXR4381_i: phosphate:oxaloacetate carboxy-lyase (adding phosphate;phosphoenolpyruvate-forming) | H(+) + oxaloacetate + phosphate <-> CO(2) + H2O + phosphoenolpyruvate | intracellular | 4.1.1.31 | SOTONIA1_00758 | -
MNXR56605_i: pyruvate:ferredoxin 2-oxidoreductase (CoA-acetylating) | H(+) + CO(2) + reduced ferredoxin + acetyl-CoA(4-) <-> CoA + oxidized ferredoxin + pyruvate | intracellular | 1.2.7.-, 1.2.7.1 | SOTONIA1_00256 or SOTONIA1_00257 or SOTONIA1_00258 or SOTONIA1_00593 | -
MNXR4414_i: ATP:pyruvate,water phosphotransferase | H2O + pyruvate + ATP <-> 2 H(+) + AMP + phosphoenolpyruvate + phosphate | intracellular | 2.7.9.2 | SOTONIA1_00349 | -
MNXR2184_i: D-fructose-1,6-bisphosphate D-glyceraldehyde-3-phosphate-lyase (glycerone-phosphate-forming) | D-fructofuranose 1,6-bisphosphate(4-) <-> D-glyceraldehyde 3-phosphate + glycerone phosphate | intracellular | 4.1.2.13 | MetaCyc_GJU4_226_MONOMER | -
MNXR2619_i: 5,10-Methylenetetrahydrofolate:glycine hydroxymethyltransferase | (6R)-5,10-methylenetetrahydrofolate + H2O + glycine <-> L-serine + (6S)-5,6,7,8-tetrahydrofolate | intracellular | 2.1.2.1 | SOTONIA1_00458 or MetaCyc_GJU4_458_MONOMER | -
MNXR18595_i: 5,10-methylenetetrahydromethanopterin:glycine hydroxymethyltransferase | H2O + glycine + 5,10-methylenetetrahydromethanopterin(3-) <-> L-serine + 5,6,7,8-tetrahydromethanopterin(3-) | intracellular | 2.1.2.-, 2.1.2.1 | SOTONIA1_00458 | -
MNXR5465_i: L-Serine:glyoxylate aminotransferase | L-serine + glyoxylate <-> glycine + 3-hydroxypyruvate | intracellular | 2.6.1.45 | SOTONIA1_00458 | -

Genes: SOTONIA1_00623, MetaCyc_GJU4_618_MONOMER, SOTONIA1_00770, MetaCyc_GJU4_763_MONOMER, SOTONIA1_00212, SOTONIA1_00396, SOTONIA1_00458, MetaCyc_GJU4_458_MONOMER, SOTONIA1_00256, SOTONIA1_00257, SOTONIA1_00258, SOTONIA1_00593, SOTONIA1_00758, SOTONIA1_00349, MetaCyc_GJU4_226_MONOMER